AGORA2 Clostridium sp ASF356: genome-scale metabolic model of Clostridium sp ASF356 (version 2.01)
AGORA2 reconstructs the metabolism of human-associated microbes: drafts from KBase/ModelSEED refined with the DEMETER pipeline (Heinken et al. 2023, PMID 36658342).

The model has 932 reactions, 909 metabolites and 550 genes. Metabolites by compartment: cytosol 803, extracellular space 106.

Subsystems (reactions, genes):
- Glycerophospholipid metabolism: 130, 11
- Exchange/demand reaction: 116, 112
- Transport, extracellular: 114, 71
- Fatty acid synthesis: 78, 8
- Cell wall biosynthesis: 34, 15
- Nucleotide interconversion: 33, 19
- Glycolysis/gluconeogenesis: 26, 27
- Vitamin B12 metabolism: 24, 13
- Valine, leucine, and isoleucine metabolism: 19, 13
- Peptide metabolism: 18, 4
- Arginine and proline metabolism: 17, 17
- Pyruvate metabolism: 17, 16
- Pentose phosphate pathway: 15, 19
- Methionine and cysteine metabolism: 14, 14
- Glycine, serine, alanine, and threonine metabolism: 14, 15
- Ubiquinone and other terpenoid-quinone biosynthesis: 12, 0
- Pyrimidine synthesis: 12, 17
- Pyrimidine catabolism: 12, 7
- Purine synthesis: 11, 11
- Histidine metabolism: 11, 12
- Terpenoid backbone biosynthesis: 11, 7
- Folate metabolism: 11, 8
- CoA synthesis: 10, 9
- Phenylalanine metabolism: 10, 11
- NAD metabolism: 10, 6
- Starch and sucrose metabolism: 9, 9
- Vitamin B2 metabolism: 9, 8
- Vitamin B6 metabolism: 8, 5
- Aminosugar metabolism: 8, 9
- Inositol phosphate metabolism: 7, 6
- Purine catabolism: 7, 4
- Alanine and aspartate metabolism: 7, 9
- Fructose and mannose metabolism: 6, 8
- Glutamate metabolism: 6, 6
- Thiamine metabolism: 6, 6
- Heme synthesis: 5, 5
- Lysine metabolism: 5, 4
- Citric acid cycle: 5, 8
- Glutathione metabolism: 4, 5
- Butanoate metabolism: 4, 4
- Urea cycle: 4, 4
- Nucleotide salvage pathway: 4, 3
- Reactions with no subsystem: 4, 4
- Cholesterol metabolism: 4, 3
- Plant polysaccharide degradation: 4, 6
- Tryptophan metabolism: 4, 3
- Glyoxylate and dicarboxylate metabolism: 4, 4
- Galactose metabolism: 3, 4
- Propanoate metabolism: 3, 3
- Tyrosine metabolism: 3, 6
- Drug metabolism: 2, 2
- Fatty acid oxidation: 2, 3
- Pentose and glucuronate interconversions: 2, 2
- Biotin metabolism: 1, 3
- Aminobenzoate degradation: 1, 1
- Benzoate degradation: 1, 1
- Nucleotide sugar metabolism: 1, 1
- Lipopolysaccharide biosynthesis: 1, 2
- tRNA Charging: 1, 1
- Miscellaneous: 1, 1
- Biosynthesis of siderophore group nonribosomal peptides: 1, 1
- Squalene and cholesterol synthesis: 1, 0
- Oxidative phosphorylation: 1, 1
- Naphthalene degradation: 1, 1
- ROS detoxification: 1, 1
- Others: 1, 1
- Sulfur metabolism: 1, 1